One subsystem of AGORA2 Escherichia coli MS 85 1, a genome-scale metabolic model of Escherichia coli MS 85 1, version 2.01: 18 reactions and 10 genes.

1. Hydrolysis of L-alanyl-L-aspartate, EC 3.4.11.23
   L-alanyl-L-aspartate + H2O <-> L-alanine + L-aspartate  (cytosol)
   Genes: (HMPREF9350_RS11770 or WP_001018194.1) or HMPREF9350_RS14255 or HMPREF9350_RS19075 or HMPREF9350_RS24175 or HMPREF9350_RS06475 or HMPREF9350_RS24895 or (HMPREF9350_RS18410 or WP_000133574.1) or (HMPREF9350_RS24895 or HMPREF9350_RS15120)
   MetaNetX MNXR63966

2. Hydrolysis of L-alanyl-L-glutamine, EC 3.4.11.23
   L-alanyl-L-glutamine + H2O <-> L-alanine + L-glutamine  (cytosol)
   Genes: (WP_001018194.1 or HMPREF9350_RS11770) or HMPREF9350_RS14255 or HMPREF9350_RS19075 or HMPREF9350_RS24175 or HMPREF9350_RS06475 or HMPREF9350_RS24895 or (HMPREF9350_RS18410 or WP_000133574.1) or (HMPREF9350_RS15120 or HMPREF9350_RS24895)
   MetaNetX MNXR63967

3. Hydrolysis of L-alanyl-L-glutamate, EC 3.4.11.23
   L-alanyl-L-glutamate + H2O <-> L-alanine + L-glutamate  (cytosol)
   Genes: (HMPREF9350_RS11770 or WP_001018194.1) or HMPREF9350_RS14255 or HMPREF9350_RS19075 or HMPREF9350_RS24175 or HMPREF9350_RS06475 or HMPREF9350_RS24895 or (WP_000133574.1 or HMPREF9350_RS18410) or (HMPREF9350_RS15120 or HMPREF9350_RS24895)
   MetaNetX MNXR46338

4. Hydrolysis of L-alanylglycine, EC 3.4.11.23
   L-alanylglycine + H2O <-> L-alanine + Glycine  (cytosol)
   Genes: (HMPREF9350_RS11770 or WP_001018194.1) or HMPREF9350_RS14255 or HMPREF9350_RS19075 or HMPREF9350_RS24175 or HMPREF9350_RS06475 or HMPREF9350_RS24895 or (WP_000133574.1 or HMPREF9350_RS18410) or (HMPREF9350_RS24895 or HMPREF9350_RS15120)
   MetaNetX MNXR63968

5. Hydrolysis of L-alanyl-L-histidine, EC 3.4.11.23
   L-alanyl-L-histidine + H2O <-> L-alanine + L-histidine  (cytosol)
   Genes: (HMPREF9350_RS11770 or WP_001018194.1) or HMPREF9350_RS14255 or HMPREF9350_RS19075 or HMPREF9350_RS24175 or HMPREF9350_RS06475 or HMPREF9350_RS24895 or (WP_000133574.1 or HMPREF9350_RS18410) or (HMPREF9350_RS15120 or HMPREF9350_RS24895)
   MetaNetX MNXR63969

6. Hydrolysis of L-alanyl-L-leucine, EC 3.4.11.23
   L-alanyl-L-leucine + H2O <-> L-alanine + L-leucine  (cytosol)
   Genes: (HMPREF9350_RS11770 or WP_001018194.1) or HMPREF9350_RS14255 or HMPREF9350_RS19075 or HMPREF9350_RS24175 or HMPREF9350_RS06475 or HMPREF9350_RS24895 or (HMPREF9350_RS18410 or WP_000133574.1) or (HMPREF9350_RS24895 or HMPREF9350_RS15120)
   MetaNetX MNXR14387

7. Hydrolysis of L-alanyl-L-threonine, EC 3.4.11.23
   L-alanyl-L-threonine + H2O <-> L-alanine + L-threonine  (cytosol)
   Genes: (HMPREF9350_RS11770 or WP_001018194.1) or HMPREF9350_RS14255 or HMPREF9350_RS19075 or HMPREF9350_RS24175 or HMPREF9350_RS06475 or HMPREF9350_RS24895 or (HMPREF9350_RS18410 or WP_000133574.1) or (HMPREF9350_RS24895 or HMPREF9350_RS15120)
   MetaNetX MNXR80879

8. Hydrolysis of L-methionyl-L-alanine, EC 3.4.11.23
   H2O + L-methionyl-L-alanine <-> L-alanine + L-methionine  (cytosol)
   Genes: (HMPREF9350_RS11770 or WP_001018194.1) or HMPREF9350_RS14255 or HMPREF9350_RS19075 or HMPREF9350_RS24175 or HMPREF9350_RS06475 or HMPREF9350_RS24895 or (WP_000133574.1 or HMPREF9350_RS18410) or (HMPREF9350_RS15120 or HMPREF9350_RS24895)
   MetaNetX MNXR80876

9. Hydrolysis of Glycyl-L-methionine, EC 3.4.11.23
   Glycyl-L-methionine + H2O <-> Glycine + L-methionine  (cytosol)
   Genes: (HMPREF9350_RS11770 or WP_001018194.1) or HMPREF9350_RS14255 or HMPREF9350_RS19075 or HMPREF9350_RS24175 or HMPREF9350_RS06475 or HMPREF9350_RS24895 or (HMPREF9350_RS18410 or WP_000133574.1) or (HMPREF9350_RS15120 or HMPREF9350_RS24895)
   MetaNetX MNXR63965

10. Hydrolysis of Glycyl-L-asparagine, EC 3.4.11.23
   Glycyl-L-asparagine + H2O <-> L-asparagine + Glycine  (cytosol)
   Genes: (WP_001018194.1 or HMPREF9350_RS11770) or HMPREF9350_RS14255 or HMPREF9350_RS19075 or HMPREF9350_RS24175 or HMPREF9350_RS06475 or HMPREF9350_RS24895 or (WP_000133574.1 or HMPREF9350_RS18410) or (HMPREF9350_RS24895 or HMPREF9350_RS15120)
   MetaNetX MNXR63971

11. Hydrolysis of Glycyl-L-aspartate, EC 3.4.11.23
   Glycyl-L-aspartate + H2O <-> L-aspartate + Glycine  (cytosol)
   Genes: (WP_001018194.1 or HMPREF9350_RS11770) or HMPREF9350_RS14255 or HMPREF9350_RS19075 or HMPREF9350_RS24175 or HMPREF9350_RS06475 or HMPREF9350_RS24895 or (WP_000133574.1 or HMPREF9350_RS18410) or (HMPREF9350_RS24895 or HMPREF9350_RS15120)
   MetaNetX MNXR63975

12. Hydrolysis of Glycyl-L-glutamine, EC 3.4.11.23
   Glycyl-L-glutamine + H2O <-> L-glutamine + Glycine  (cytosol)
   Genes: (HMPREF9350_RS11770 or WP_001018194.1) or HMPREF9350_RS14255 or HMPREF9350_RS19075 or HMPREF9350_RS24175 or HMPREF9350_RS06475 or HMPREF9350_RS24895 or (HMPREF9350_RS18410 or WP_000133574.1) or (HMPREF9350_RS15120 or HMPREF9350_RS24895)
   MetaNetX MNXR63972

13. Hydrolysis of Glycyl-L-glutamate, EC 3.4.11.23
   Glycyl-L-glutamate + H2O <-> L-glutamate + Glycine  (cytosol)
   Genes: (WP_001018194.1 or HMPREF9350_RS11770) or HMPREF9350_RS14255 or HMPREF9350_RS19075 or HMPREF9350_RS24175 or HMPREF9350_RS06475 or HMPREF9350_RS24895 or (HMPREF9350_RS18410 or WP_000133574.1) or (HMPREF9350_RS15120 or HMPREF9350_RS24895)
   MetaNetX MNXR63973

14. Hydrolysis of Glycylleucine, EC 3.4.11.2
   Glycylleucine + H2O <-> Glycine + L-leucine  (cytosol)
   Genes: (WP_001018194.1 or HMPREF9350_RS11770) or HMPREF9350_RS14255 or HMPREF9350_RS19075 or HMPREF9350_RS24175 or HMPREF9350_RS06475 or HMPREF9350_RS24895 or (HMPREF9350_RS18410 or WP_000133574.1) or (HMPREF9350_RS15120 or HMPREF9350_RS24895)
   MetaNetX MNXR100349

15. Hydrolysis of Glycylphenylalanine, EC 3.4.11.2
   Glycylphenylalanine + H2O <-> Glycine + L-phenylalanine  (cytosol)
   Genes: (WP_001018194.1 or HMPREF9350_RS11770) or HMPREF9350_RS14255 or HMPREF9350_RS19075 or HMPREF9350_RS24175 or HMPREF9350_RS06475 or HMPREF9350_RS24895 or (HMPREF9350_RS18410 or WP_000133574.1) or (HMPREF9350_RS15120 or HMPREF9350_RS24895)
   MetaNetX MNXR100357

16. Hydrolysis of Prolylglycine, EC 3.4.13.18
   Glycylproline + H2O <-> Glycine + L-proline  (cytosol)
   Genes: (HMPREF9350_RS11770 or WP_001018194.1) or HMPREF9350_RS14255 or HMPREF9350_RS19075 or HMPREF9350_RS24175 or HMPREF9350_RS06475 or HMPREF9350_RS24895 or (HMPREF9350_RS18410 or WP_000133574.1) or (HMPREF9350_RS15120 or HMPREF9350_RS24895)
   MetaNetX MNXR100360

17. Hydrolysis of Glycyl-L-tyrosine, EC 3.4.11.23
   Glycyl-L-tyrosine + H2O <-> Glycine + L-tyrosine  (cytosol)
   Genes: (HMPREF9350_RS11770 or WP_001018194.1) or HMPREF9350_RS14255 or HMPREF9350_RS19075 or HMPREF9350_RS24175 or HMPREF9350_RS06475 or HMPREF9350_RS24895 or (HMPREF9350_RS18410 or WP_000133574.1) or (HMPREF9350_RS15120 or HMPREF9350_RS24895)
   MetaNetX MNXR29607

18. Gly-Cys aminopeptidase
   Gly-Cys + H2O -> L-cysteine + Glycine  (cytosol)
   Genes: (WP_001018194.1 or HMPREF9350_RS11770) or HMPREF9350_RS14255 or HMPREF9350_RS19075 or HMPREF9350_RS24175 or HMPREF9350_RS06475 or HMPREF9350_RS24895 or (HMPREF9350_RS18410 or WP_000133574.1) or (HMPREF9350_RS15120 or HMPREF9350_RS24895)
   MetaNetX MNXR29604

Genes: HMPREF9350_RS11770, WP_001018194.1, HMPREF9350_RS14255, HMPREF9350_RS19075, HMPREF9350_RS24175, HMPREF9350_RS06475, HMPREF9350_RS24895, HMPREF9350_RS18410, WP_000133574.1, HMPREF9350_RS15120

Subsystem: Peptide metabolism